De Novo Triacylglycerol Biosynthesis TG(22:0/22:5(4Z,7Z,10Z,13Z,16Z)/22:2(13Z,16Z)) (SMP0134298)

Organism: Mus musculus
Category: Metabolite Pathway / Metabolic

Summary:
A triglyceride (TG, triacylglycerol, TAG, or triacylglyceride) is an ester derived from glycerol and three fatty acids. Triglycerides are the main constituents of body fat in humans and other animals, as well as vegetable fat. They are also present in the blood to enable the bidirectional transference of adipose fat and blood glucose from the liver, and are a major component of human skin oils. (Wikipedia) De novo biosynthesis of triglycerides is also known as the phosphatidic acid pathway, and it is mainly associated with the liver and adipose tissue. All membrane-localized enzymes are coloured dark green in the image. First, dihydroxyacetone phosphate (or glycerone phosphate) from glycolysis is used by the cytosolic enzyme glycerol-3-phosphate dehydrogenase [NAD(+)] to synthesize sn-glycerol 3-phosphate. Second, the mitochondrial outer membrane enzyme glycerol-3-phosphate acyltransferase esterifies an acyl-group to the sn-1 position of sn-glycerol 3-phosphate to form 1-acyl-sn-glycerol 3-phosphate (lysophosphatidic acid or LPA). The next three steps are localized to the endoplasmic reticulum membrane. The enzyme 1-acyl-sn-glycerol-3-phosphate acyltransferase converts LPA into phosphatidic acid (1,2-diacyl-sn-glycerol 3-phosphate) by esterifying an acyl-group to the sn-2 position of the glycerol backbone. Next, magnesium-dependent phosphatidate phosphatase catalyzes the conversion of phosphatidic acid into diacylglycerol. Last, the enzyme diacylglycerol O-acyltransferase synthesizes triacylglycerol from diacylglycerol and a fatty acyl-CoA.

Proteins:
Glycerol-3-phosphate dehydrogenase [NAD(+)], cytoplasmic (Gpd1, P13707)

Metabolites:
Coenzyme A; DG(22:0/22:5(4Z,7Z,10Z,13Z,16Z)/0:0); Dihydroxyacetone phosphate; Docosadienoyl-CoA; Docosanoyl-CoA; Glycerol 3-phosphate; Hydrogen Ion; LysoPA(22:0/0:0); NAD; NADH; Osbondoyl-CoA; PA(22:0/22:5(4Z,7Z,10Z,13Z,16Z)); Phosphate; TG(22:0/22:5(4Z,7Z,10Z,13Z,16Z)/22:2(13Z,16Z)); Water

Reactions among these elements:
1. Dihydroxyacetone phosphate + NADH => Glycerol 3-phosphate + NAD; catalyst: Glycerol-3-phosphate dehydrogenase [NAD(+)], cytoplasmic (Gpd1)
2. Docosanoyl-CoA + Glycerol 3-phosphate => Coenzyme A + LysoPA(22:0/0:0); catalyst: Glycerol-3-phosphate acyltransferase (Gpam)
3. LysoPA(22:0/0:0) + Osbondoyl-CoA => Coenzyme A + PA(22:0/22:5(4Z,7Z,10Z,13Z,16Z)); catalyst: 1-Acyl-sn-glycerol-3-phosphate acyltransferase (Agpat2)
4. PA(22:0/22:5(4Z,7Z,10Z,13Z,16Z)) + Water => DG(22:0/22:5(4Z,7Z,10Z,13Z,16Z)/0:0) + Phosphate; catalyst: Phosphatidate phosphatase (Lpin1)
5. DG(22:0/22:5(4Z,7Z,10Z,13Z,16Z)/0:0) + Docosadienoyl-CoA => TG(22:0/22:5(4Z,7Z,10Z,13Z,16Z)/22:2(13Z,16Z)) + Coenzyme A; catalyst: Diacylglycerol O-acyltransferase

References:
PMID 3027100, PMID 3755721, PMID 3015943, PMID 1721057, PMID 16682971, PMID 16141072, PMID 9299423, PMID 14656967, PMID 15367102, PMID 11792863, PMID 11138012, PMID 9789033